One subsystem of 1005039.0 (lanl/friendlyNets), a genome-scale metabolic model of Fimbriimonas ginsengisoli: 12 reactions and 4 genes.
The model file names no subsystems; reactions are grouped by the subsystem or pathway that their identifiers have in BiGG, VMH, KEGG or MetaCyc, so a group may be only a fragment of its pathway.

1. L-Tyrosine:2-oxoglutarate aminotransferase, EC 2.6.1.1, 2.6.1.5, 2.6.1.57
   2-Oxoglutarate + L-Tyrosine <=> p-hydroxyphenylpyruvate + L-Glutamate  (cytosol)
   Genes: MBI3721664.1 or MBI3721256.1

2. 4-Hydroxyphenylpyruvate:oxygen oxidoreductase (hydroxylating,decarboxylating), EC 1.13.11.27
   O2 + p-hydroxyphenylpyruvate => CO2 + Homogentisate  (cytosol)
   Genes: MBI3722101.1

3. chorismate pyruvate-lyase (4-hydroxybenzoate-forming), EC 4.1.3.40
   Chorismate => 4-Hydroxybenzoate + Pyruvate  (cytosol)

4. all-trans-octaprenyl-diphosphate:4-hydroxybenzoate 3-octaprenyltransferase, EC 2.5.1.-, 2.5.1.39
   4-Hydroxybenzoate + Farnesylfarnesylgeraniol => 3-Octaprenyl-4-hydroxybenzoate + PPi + H+  (cytosol)

5. Chorismate hydroxymutase, EC 5.4.4.2, 5.4.99.6
   Chorismate => Isochorismate  (cytosol)

6. 2-succinyl-5-enolpyruvyl-6-hydroxy-3-cyclohexene-1-carboxylate synthase, EC 2.2.1.9
   Isochorismate + 2-Oxoglutarate + H+ => CO2 + 2-Succinyl-5-enolpyruvyl-6-hydroxy-3-cyclohexene-1-carboxylate  (cytosol)

7. 2-succinyl-6-hydroxy-2,4-cyclohexadiene-1-carboxylate synthase, EC 4.2.99.20
   2-Succinyl-5-enolpyruvyl-6-hydroxy-3-cyclohexene-1-carboxylate => SHCHC + Pyruvate  (cytosol)

8. (1R,6R)-6-hydroxy-2-succinylcyclohexa-2,4-diene-1-carboxylate hydrolyase (2-succinylbenzoate-forming), EC 4.2.1.113
   SHCHC => H2O + Succinylbenzoate  (cytosol)

9. O-Succinylbenzoate:CoA ligase (AMP-forming), EC 6.2.1.26
   Succinylbenzoate + ATP + CoA => PPi + AMP + H+ + Succinylbenzoyl-CoA  (cytosol)

10. rxn03396, EC 1.14.13.-
   2-Octaprenyl-6-methoxyphenol + NADPH + O2 => H2O + NADP + H+ + 2-Octaprenyl-6-methoxy-1,4-benzoquinone  (cytosol)

11. rxn03397_c0, EC 2.1.1.201
   S-Adenosyl-L-methionine + 2-Octaprenyl-6-methoxy-1,4-benzoquinone => S-Adenosyl-homocysteine + 2-Octaprenyl-3-methyl-6-methoxy-1,4-benzoquinone + H+  (cytosol)
   Genes: MBI3721893.1

12. 2-Octaprenyl-3-methyl-6-methoxy-1,4-benzoquinone ,NADPH2:oxygen oxidoreductase, EC 1.14.13.-
   NADPH + O2 + H+ + 2-Octaprenyl-3-methyl-6-methoxy-1,4-benzoquinone => 2-Octaprenyl-3-methyl-5-hydroxy-6-methoxy-1,4-benzoquinone + H2O + NADP  (cytosol)

Genes: MBI3721893.1, MBI3721664.1, MBI3721256.1, MBI3722101.1

Subsystem: Ubiquinone and other terpenoid-quinone biosynthesis